Recon3_3 (opencobra/COBRA.papers): Squalene and cholesterol synthesis
Organism: Homo sapiens
4 reactions and 4 genes.
The model file names no subsystems; reactions are grouped by the subsystem or pathway that their identifiers have in BiGG, VMH, KEGG or MetaCyc, so a group may be only a fragment of its pathway.

reaction | equation | compartment | EC | gene rule | PMID
Desmosterol Reductase | H+ + NADPH + Desmosterol => NADP+ + Cholesterol | endoplasmic reticulum | - | DHCR24 | 17015489, 18216769, 6833883, 11229876, 12121718
Mevalonate Kinase (ATP) Cytosol | ATP + (R)-Mevalonate => H+ + ADP + (R)-5-Phosphonatomevalonate | cytosol | - | MVK | 17015489, 18216769, 6833883, 11229876, 12121718
Phosphomevalonate Kinase, Cytosol | ATP + (R)-5-Phosphonatomevalonate => ADP + (R)-5-Diphosphomevalonate | cytosol | - | PMVK | 17015489, 18216769, 6833883, 11229876, 12121718
Diphosphomevalonate Decarboxylase, Cytosol | ATP + (R)-5-Diphosphomevalonate => ADP + Orthophosphate + CO2 + Isopentenyl Diphosphate | cytosol | - | MVD | 17015489, 18216769, 6833883, 11229876, 12121718

Genes: MVD, DHCR24, MVK, PMVK